# Biosynthesis of secondary metabolites - Egibacter rhizosphaerae (part 3 of 3)
KEGG pathway erz01110
Organism: Egibacter rhizosphaerae (Prokaryotes > Bacteria > Actinomycetota > Egibacter)
Projected from a reference pathway through KEGG orthologs, so not all of it need apply to this organism.

Further reactions
Links Triacylglycerol and 1,2-Diacyl-sn-glycerol. Triacylglycerol + CoA <=> 1,2-Diacyl-sn-glycerol + Acyl-CoA (R02251, EC 2.3.1.20). Catalysed by wax synthase / diacylglycerol O-acyltransferase: ER308_01000.
ADP <=> ATP. ATP + NDP <=> ADP + Nucleoside triphosphate (R00331, EC 2.7.4.6). Catalysed by nucleoside-diphosphate kinase: ER308_03220.
L-Ornithine <=> L-Glutamate 5-semialdehyde. L-Ornithine + 2-Oxoglutarate <=> L-Glutamate 5-semialdehyde + L-Glutamate (R00667, EC 2.6.1.13). Catalysed by ornithine--oxo-acid transaminase: rocD (ER308_19040).
L-Glutamate 5-semialdehyde <=> L-Glutamyl 5-phosphate. L-Glutamate 5-semialdehyde + Orthophosphate + NADP+ <=> L-Glutamyl 5-phosphate + NADPH + H+ (R03313, EC 1.2.1.41). Catalysed by glutamate-5-semialdehyde dehydrogenase: ER308_03140.
N-Acetyl-L-glutamate 5-semialdehyde <=> N-Acetyl-L-glutamate 5-phosphate. N-Acetyl-L-glutamate 5-semialdehyde + Orthophosphate + NADP+ <=> N-Acetyl-L-glutamate 5-phosphate + NADPH + H+ (R03443, EC 1.2.1.38). Catalysed by N-acetyl-gamma-glutamyl-phosphate reductase: argC (ER308_19660).
sn-Glycerol 3-phosphate <=> Glycerone phosphate. sn-Glycerol 3-phosphate + FAD <=> Glycerone phosphate + FADH2 (R00848, EC 1.1.5.3). Catalysed by glycerol-3-phosphate dehydrogenase: ER308_14580.
sn-Glycerol 3-phosphate <=> 1-Acyl-sn-glycerol 3-phosphate. sn-Glycerol 3-phosphate + Acyl-CoA <=> 1-Acyl-sn-glycerol 3-phosphate + CoA (R00851, EC 2.3.1.15). Catalysed by glycerol-3-phosphate O-acyltransferase / dihydroxyacetone phosphate acyltransferase: ER308_20895.
D-Ribulose 5-phosphate <=> D-Xylulose 5-phosphate (R01529, EC 5.1.3.1). Catalysed by ribulose-phosphate 3-epimerase: rpe (ER308_19005).
2-Polyprenyl-6-methoxy-1,4-benzoquinone <=> 2-Polyprenyl-3-methyl-6-methoxy-1,4-benzoquinone. 2-Polyprenyl-6-methoxy-1,4-benzoquinone + S-Adenosyl-L-methionine <=> 2-Polyprenyl-3-methyl-6-methoxy-1,4-benzoquinone + S-Adenosyl-L-homocysteine (R08774). Catalysed by demethylmenaquinone methyltransferase / 2-methoxy-6-polyprenyl-1,4-benzoquinol methylase: ER308_00430.
D-Fructose 6-phosphate <=> D-Fructose 1,6-bisphosphate. ATP + D-Fructose 6-phosphate <=> ADP + D-Fructose 1,6-bisphosphate (R00756, EC 2.7.1.11). Catalysed by 6-phosphofructokinase 1: ER308_07590; ATP-dependent phosphofructokinase / diphosphate-dependent phosphofructokinase: ER308_00300, ER308_17085.
D-Fructose 1,6-bisphosphate <=> Glycerone phosphate + D-Glyceraldehyde 3-phosphate (R01068, EC 4.1.2.13). Catalysed by fructose-bisphosphate aldolase, class I: ER308_11705.
D-Glyceraldehyde 3-phosphate <=> Glycerone phosphate (R01015, EC 5.3.1.1). Catalysed by triosephosphate isomerase (TIM): ER308_20820.
D-Glyceraldehyde 3-phosphate <=> 3-Phospho-D-glyceroyl phosphate. D-Glyceraldehyde 3-phosphate + Orthophosphate + NAD+ <=> 3-Phospho-D-glyceroyl phosphate + NADH + H+ (R01061, EC 1.2.1.12). Catalysed by glyceraldehyde 3-phosphate dehydrogenase (phosphorylating): gap (ER308_20830).
D-Glyceraldehyde 3-phosphate + D-Fructose 6-phosphate <=> D-Erythrose 4-phosphate + D-Xylulose 5-phosphate. D-Fructose 6-phosphate + D-Glyceraldehyde 3-phosphate <=> D-Erythrose 4-phosphate + D-Xylulose 5-phosphate (R01067, EC 2.2.1.1). Catalysed by transketolase: ER308_15665, ER308_15670, tkt (ER308_20120).
D-Glyceraldehyde 3-phosphate + Sedoheptulose 7-phosphate <=> D-Xylulose 5-phosphate + D-Ribose 5-phosphate. Sedoheptulose 7-phosphate + D-Glyceraldehyde 3-phosphate <=> D-Ribose 5-phosphate + D-Xylulose 5-phosphate (R01641, EC 2.2.1.1). Catalysed by transketolase: ER308_15665, ER308_15670, tkt.
D-Ribose 5-phosphate <=> 5-Phospho-alpha-D-ribose 1-diphosphate. ATP + D-Ribose 5-phosphate <=> AMP + 5-Phospho-alpha-D-ribose 1-diphosphate (R01049, EC 2.7.6.1). Catalysed by ribose-phosphate pyrophosphokinase: prs (ER308_16980), prs (ER308_17040).
D-Ribose 5-phosphate <=> D-Ribulose 5-phosphate (R01056, EC 5.3.1.6). Catalysed by ribose 5-phosphate isomerase B: rpiB (ER308_02875), rpiB (ER308_05935).
D-Glyceraldehyde 3-phosphate + Sedoheptulose 7-phosphate <=> D-Erythrose 4-phosphate + D-Fructose 6-phosphate. Sedoheptulose 7-phosphate + D-Glyceraldehyde 3-phosphate <=> D-Erythrose 4-phosphate + D-Fructose 6-phosphate (R08575, EC 2.2.1.2). Catalysed by transaldolase: tal (ER308_20115).
D-Fructose 6-phosphate <=> D-Fructose 1,6-bisphosphate. D-Fructose 1,6-bisphosphate + H2O <=> D-Fructose 6-phosphate + Orthophosphate (R00762, EC 3.1.3.11). Catalysed by fructose-1,6-bisphosphatase II: glpX (ER308_17320).
D-Fructose 6-phosphate <=> D-Fructose 1,6-bisphosphate. Diphosphate + D-Fructose 6-phosphate <=> Orthophosphate + D-Fructose 1,6-bisphosphate (R00764, EC 2.7.1.90). Catalysed by ATP-dependent phosphofructokinase / diphosphate-dependent phosphofructokinase: ER308_00300, ER308_17085.
L-2-Aminoadipate <=> 2-Oxoadipate. L-2-Aminoadipate + 2-Oxoglutarate <=> 2-Oxoadipate + L-Glutamate (R01939, EC 2.6.1.39). Catalysed by 2-aminoadipate transaminase: ER308_10860.
2-Oxoadipate <=> Glutaryl-CoA. 2-Oxoadipate + CoA + NAD+ <=> Glutaryl-CoA + CO2 + NADH + H+ (R01933, EC 1.2.1.-). Catalysed by dihydrolipoyl dehydrogenase: lpdA.
Glutaryl-CoA <=> Crotonoyl-CoA. Glutaryl-CoA + Electron-transferring flavoprotein <=> Crotonoyl-CoA + Reduced electron-transferring flavoprotein + CO2 (R02488, EC 1.3.8.6). Catalysed by glutaryl-CoA dehydrogenase: ER308_12925, ER308_16530.
Indole <=> L-Tryptophan. L-Serine + Indole <=> L-Tryptophan + H2O (R00674, EC 4.2.1.20). Catalysed by tryptophan synthase alpha chain: trpA; tryptophan synthase beta chain: trpB; tryptophan synthase beta chain: ER308_20225.
L-Arginine <=> L-Citrulline. L-Arginine + H2O <=> L-Citrulline + Ammonia (R00552, EC 3.5.3.6). Catalysed by arginine deiminase: ER308_17245.
Propanoyl-CoA <=> (S)-Methylmalonyl-CoA. ATP + Propanoyl-CoA + HCO3- <=> ADP + Orthophosphate + (S)-Methylmalonyl-CoA (R01859, EC 6.4.1.3). Catalysed by propionyl-CoA carboxylase beta subunit: ER308_14550; acetyl-CoA/propionyl-CoA/long-chain acyl-CoA carboxylase, biotin carboxylase, biotin carboxyl carrier protein: ER308_14520, ER308_14640.
Prephenate <=> 3-(4-Hydroxyphenyl)pyruvate. Prephenate + NAD+ <=> 3-(4-Hydroxyphenyl)pyruvate + CO2 + NADH + H+ (R01728, EC 1.3.1.12). Catalysed by prephenate dehydrogenase: ER308_19830.
Isocitrate <=> Oxalosuccinate. Isocitrate + NADP+ <=> Oxalosuccinate + NADPH + H+ (R01899, EC 1.1.1.42). Catalysed by isocitrate dehydrogenase: ER308_01240.
Oxalosuccinate <=> 2-Oxoglutarate. Oxalosuccinate <=> 2-Oxoglutarate + CO2 (R00268, EC 1.1.1.42). Catalysed by isocitrate dehydrogenase: ER308_01240.
(S)-Malate <=> Fumarate. (S)-Malate <=> Fumarate + H2O (R01082, EC 4.2.1.2). Catalysed by fumarate hydratase, class II: ER308_17180.
D-Glucose 1-phosphate <=> alpha-D-Glucose 6-phosphate (R00959, EC 5.4.2.2). Catalysed by phosphoglucomutase: ER308_05650.
alpha-D-Glucose 6-phosphate <=> beta-D-Glucose 6-phosphate (R02739, EC 5.3.1.9). Catalysed by glucose-6-phosphate isomerase: ER308_09575; glucose-6-phosphate isomerase, archaeal: ER308_10410; glucose/mannose-6-phosphate isomerase: ER308_06015.
alpha-D-Glucose 6-phosphate <=> beta-D-Fructose 6-phosphate (R02740, EC 5.3.1.9). Catalysed by glucose-6-phosphate isomerase: ER308_09575; glucose-6-phosphate isomerase, archaeal: ER308_10410; glucose/mannose-6-phosphate isomerase: ER308_06015.
alpha-D-Glucose 6-phosphate <=> D-Fructose 6-phosphate (R13199, EC 5.3.1.9). Catalysed by glucose-6-phosphate isomerase: ER308_09575; glucose-6-phosphate isomerase, archaeal: ER308_10410; glucose/mannose-6-phosphate isomerase: ER308_06015.
D-Glucose 1-phosphate <=> D-Glucose 6-phosphate (R08639, EC 5.4.2.2). Catalysed by phosphoglucomutase: ER308_05650.
D-Glucose 6-phosphate <=> D-Glucose. ATP + D-Glucose <=> ADP + D-Glucose 6-phosphate (R00299, EC 2.7.1.2). Catalysed by glucokinase: ER308_00310, ER308_09210.
D-Glucose 6-phosphate <=> D-Fructose 6-phosphate (R00771, EC 5.3.1.9). Catalysed by glucose-6-phosphate isomerase: ER308_09575; glucose-6-phosphate isomerase, archaeal: ER308_10410; glucose/mannose-6-phosphate isomerase: ER308_06015.
D-Glucose 6-phosphate <=> 1D-myo-Inositol 3-phosphate (R07324, EC 5.5.1.4). Catalysed by myo-inositol-1-phosphate synthase: ER308_10955.
1D-myo-Inositol 3-phosphate <=> myo-Inositol. 1D-myo-Inositol 3-phosphate + H2O <=> myo-Inositol + Orthophosphate (R01187, EC 3.1.3.25). Catalysed by myo-inositol-1(or 4)-monophosphatase: ER308_03085, ER308_04930, ER308_07605, ER308_15745.
myo-Inositol <=> 2,4,6/3,5-Pentahydroxycyclohexanone. myo-Inositol + NAD+ <=> 2,4,6/3,5-Pentahydroxycyclohexanone + NADH + H+ (R01183, EC 1.1.1.18). Catalysed by myo-inositol 2-dehydrogenase / D-chiro-inositol 1-dehydrogenase: ER308_08015, ER308_15755.
Starch <=> D-Glucose 1-phosphate. Starch + Orthophosphate <=> Amylose + D-Glucose 1-phosphate (R02111, EC 2.4.1.1). Catalysed by glycogen phosphorylase: glgP (ER308_00480); 4-alpha-glucanotransferase: malQ (ER308_10940).
Starch <=> Maltose + Dextrin. Starch <=> Dextrin + Maltose (R02112, EC 3.2.1.1). Catalysed by maltose alpha-D-glucosyltransferase / alpha-amylase: treS (ER308_00490).
Maltodextrin <=> Maltose. Maltodextrin + H2O <=> Maltose (R11262, EC 3.2.1.1). Catalysed by maltose alpha-D-glucosyltransferase / alpha-amylase: treS.
alpha,alpha-Trehalose <=> D-Glucose. alpha,alpha-Trehalose + Orthophosphate <=> D-Glucose + beta-D-Glucose 1-phosphate (R02727, EC 2.4.1.64). Catalysed by alpha,alpha-trehalose phosphorylase: ER308_16075.
L-Homoserine <=> O-Succinyl-L-homoserine. Succinyl-CoA + L-Homoserine <=> CoA + O-Succinyl-L-homoserine (R01777, EC 2.3.1.46). Catalysed by homoserine O-acetyltransferase/O-succinyltransferase: ER308_00035, ER308_08690.
O-Succinyl-L-homoserine <=> Succinate + L-Cystathionine. O-Succinyl-L-homoserine + L-Cysteine <=> L-Cystathionine + Succinate (R03260, EC 2.5.1.48). Catalysed by cystathionine gamma-synthase: ER308_05580, ER308_11695.
Succinate <=> Succinyl-CoA. ATP + Succinate + CoA <=> ADP + Orthophosphate + Succinyl-CoA (R00405, EC 6.2.1.5). Catalysed by succinyl-CoA synthetase alpha subunit: sucD (ER308_14240); succinyl-CoA synthetase beta subunit: ER308_14235.
Succinate <=> Fumarate. Quinone + Succinate <=> Hydroquinone + Fumarate (R02164, EC 1.3.5.1). Catalysed by succinate dehydrogenase flavoprotein subunit: ER308_14455, ER308_18160; succinate dehydrogenase iron-sulfur subunit: ER308_14450; succinate dehydrogenase cytochrome b subunit: ER308_14460.
L-Threonine <=> Glycine. L-Threonine <=> Glycine + Acetaldehyde (R00751, EC 4.1.2.48). Catalysed by threonine aldolase: ER308_00295.
L-Threonine <=> 2-Oxobutanoate. L-Threonine <=> 2-Oxobutanoate + Ammonia (R00996, EC 4.3.1.19). Catalysed by threonine dehydratase: ER308_17200.
Penicillin <=> 6-Aminopenicillanate. Penicillin + H2O <=> Carboxylate + 6-Aminopenicillanate (R02170, EC 3.5.1.11). Catalysed by penicillin G amidase: ER308_16260.
Aminofructose 6-phosphate <=> Iminoerythrose 4-phosphate. Aminofructose 6-phosphate + D-Ribose 5-phosphate <=> Iminoerythrose 4-phosphate + Sedoheptulose 7-phosphate (R06590, EC 2.2.1.1). Catalysed by transketolase: ER308_15665, ER308_15670, tkt.
AMP <=> ADP. ATP + AMP <=> 2 ADP (R00127, EC 2.7.4.3). Catalysed by adenylate kinase: ER308_13460.
IMP <=> 1-(5'-Phosphoribosyl)-5-formamido-4-imidazolecarboxamide. IMP + H2O <=> 1-(5'-Phosphoribosyl)-5-formamido-4-imidazolecarboxamide (R01127, EC 3.5.4.10). Catalysed by phosphoribosylaminoimidazolecarboxamide formyltransferase / IMP cyclohydrolase: purH (ER308_14255).
IMP <=> Xanthosine 5'-phosphate. IMP + NAD+ + H2O <=> Xanthosine 5'-phosphate + NADH + H+ (R01130, EC 1.1.1.205). Catalysed by IMP dehydrogenase: ER308_14180.
Xanthosine 5'-phosphate <=> Xanthine. Xanthosine 5'-phosphate + Diphosphate <=> Xanthine + 5-Phospho-alpha-D-ribose 1-diphosphate (R02142, EC 2.4.2.8). Catalysed by hypoxanthine phosphoribosyltransferase: hpt (ER308_06820).
Xanthosine 5'-phosphate <=> Xanthosine. Xanthosine 5'-phosphate + H2O <=> Xanthosine + Orthophosphate (R02719, EC 3.1.3.5). Catalysed by 5'-nucleotidase: ER308_11885; 5'/3'-nucleotidase: ER308_14670; 5'-nucleotidase / UDP-sugar diphosphatase: ER308_10040, ER308_17430.
Xanthosine <=> Xanthine. Xanthosine + Orthophosphate <=> Xanthine + alpha-D-Ribose 1-phosphate (R02297, EC 2.4.2.1). Catalysed by purine-nucleoside phosphorylase: ER308_06385.
L-Asparagine <=> L-Aspartate. L-Asparagine + H2O <=> L-Aspartate + Ammonia (R00485, EC 3.5.1.1). Catalysed by L-asparaginase: ER308_09630.
Sulfate <=> Adenylyl sulfate. ATP + Sulfate <=> Diphosphate + Adenylyl sulfate (R00529, EC 2.7.7.4). Catalysed by sulfate adenylyltransferase subunit 1: ER308_15935; sulfate adenylyltransferase subunit 2: cysD (ER308_15930).
L-Asparagine <=> L-Aspartate. ATP + L-Aspartate + L-Glutamine + H2O <=> AMP + Diphosphate + L-Asparagine + L-Glutamate (R00578, EC 6.3.5.4). Catalysed by asparagine synthase (glutamine-hydrolysing): ER308_06225, asnB (ER308_19165).
Ethanol <=> Acetaldehyde. Ethanol + NAD+ <=> Acetaldehyde + NADH + H+ (R00754, EC 1.1.1.1). Catalysed by alcohol dehydrogenase, propanol-preferring: ER308_02670.
5-Phosphoribosylamine <=> 5-Phospho-alpha-D-ribose 1-diphosphate. 5-Phosphoribosylamine + Diphosphate + L-Glutamate <=> L-Glutamine + 5-Phospho-alpha-D-ribose 1-diphosphate + H2O (R01072, EC 2.4.2.14). Catalysed by amidophosphoribosyltransferase: purF (ER308_11820).
L-Leucine <=> 4-Methyl-2-oxopentanoate. L-Leucine + 2-Oxoglutarate <=> 4-Methyl-2-oxopentanoate + L-Glutamate (R01090, EC 2.6.1.42). Catalysed by branched-chain amino acid aminotransferase: ER308_05255, ilvE, ER308_11245.
Butanoyl-CoA <=> Crotonoyl-CoA. Butanoyl-CoA + FAD <=> FADH2 + Crotonoyl-CoA (R01175, EC 1.3.8.7). Catalysed by acyl-CoA dehydrogenase: ER308_09895, ER308_20715.
alpha-D-Glucose <=> beta-D-Glucose (R01602, EC 5.1.3.3). Catalysed by aldose 1-epimerase: ER308_01360, ER308_14270.
beta-D-Glucose <=> beta-D-Glucose 6-phosphate. ATP + beta-D-Glucose <=> ADP + beta-D-Glucose 6-phosphate (R01600, EC 2.7.1.2). Catalysed by glucokinase: ER308_00310, ER308_09210.
Apo-[acyl-carrier protein] <=> Acyl-carrier protein. CoA + Apo-[acyl-carrier protein] <=> Adenosine 3',5'-bisphosphate + Acyl-carrier protein (R01625, EC 2.7.8.7). Catalysed by holo-[acyl-carrier protein] synthase: acpS (ER308_14080).
alpha-D-Glucose <=> alpha-D-Glucose 6-phosphate. ATP + alpha-D-Glucose <=> ADP + alpha-D-Glucose 6-phosphate (R01786, EC 2.7.1.2). Catalysed by glucokinase: ER308_00310, ER308_09210.
N-Acetylornithine <=> N-Acetyl-L-glutamate 5-semialdehyde. N-Acetylornithine + 2-Oxoglutarate <=> N-Acetyl-L-glutamate 5-semialdehyde + L-Glutamate (R02283, EC 2.6.1.11). Catalysed by acetylornithine/N-succinyldiaminopimelate aminotransferase: ER308_19675.
Prunasin <=> Mandelonitrile. Prunasin + H2O <=> Mandelonitrile + D-Glucose (R02558, EC 3.2.1.21). Catalysed by beta-glucosidase: ER308_00025.
Long-chain alcohol <=> Wax ester. Long-chain acyl-CoA + Long-chain alcohol <=> CoA + Wax ester (R13459, EC 2.3.1.75). Catalysed by wax synthase / diacylglycerol O-acyltransferase: ER308_01000.
(R,R)-Butane-2,3-diol <=> (R)-Acetoin. (R,R)-Butane-2,3-diol + NAD+ <=> (R)-Acetoin + NADH + H+ (R02946, EC 1.1.1.4). Catalysed by (R,R)-butanediol dehydrogenase / meso-butanediol dehydrogenase / diacetyl reductase: ER308_15805; meso-butanediol dehydrogenase / (S,S)-butanediol dehydrogenase / diacetyl reductase: ER308_02045.
Prunasin <=> Amygdalin. Prunasin + D-Glucose <=> Amygdalin + H2O (R02985, EC 3.2.1.21). Catalysed by beta-glucosidase: ER308_00025.
(S)-3-Hydroxybutanoyl-CoA <=> Crotonoyl-CoA. (S)-3-Hydroxybutanoyl-CoA <=> Crotonoyl-CoA + H2O (R03026, EC 4.2.1.150, 4.2.1.17). Catalysed by enoyl-CoA hydratase: ER308_08240; short-chain-enoyl-CoA hydratase: ER308_02645, ER308_17315.
(S)-2-Methylbutanoyl-CoA <=> 2-Methylbut-2-enoyl-CoA. (S)-2-Methylbutanoyl-CoA + Acceptor <=> 2-Methylbut-2-enoyl-CoA + Reduced acceptor (R03172, EC 1.3.8.5, 1.3.8.7). Catalysed by acyl-CoA dehydrogenase: ER308_09895, ER308_20715; short-chain 2-methylacyl-CoA dehydrogenase: ER308_14650.
Links (S)-2-Methylbutanoyl-CoA and CoA. (S)-2-Methylbutanoyl-CoA + Enzyme N6-(dihydrolipoyl)lysine <=> CoA + [Dihydrolipoyllysine-residue (2-methylpropanoyl)transferase] S-(2-methylbutanoyl)dihydrolipoyllysine (R03174, EC 2.3.1.168). Catalysed by 2-oxoisovalerate dehydrogenase E2 component (dihydrolipoyl transacylase): ER308_05355.
(S,S)-Butane-2,3-diol <=> (S)-Acetoin. (S,S)-Butane-2,3-diol + NAD+ <=> (S)-Acetoin + NADH + H+ (R03707, EC 1.1.1.76). Catalysed by meso-butanediol dehydrogenase / (S,S)-butanediol dehydrogenase / diacetyl reductase: ER308_02045.
5-Phosphoribosylamine <=> 5'-Phosphoribosylglycinamide. ATP + 5-Phosphoribosylamine + Glycine <=> ADP + Orthophosphate + 5'-Phosphoribosylglycinamide (R04144, EC 6.3.4.13). Catalysed by phosphoribosylamine---glycine ligase: purD (ER308_11720).
5'-Phosphoribosylglycinamide <=> 5'-Phosphoribosyl-N-formylglycinamide. 10-Formyltetrahydrofolate + 5'-Phosphoribosylglycinamide <=> Tetrahydrofolate + 5'-Phosphoribosyl-N-formylglycinamide (R04325, EC 2.1.2.2). Catalysed by phosphoribosylglycinamide formyltransferase 1: ER308_14250.
5'-Phosphoribosyl-N-formylglycinamide <=> 2-(Formamido)-N1-(5'-phosphoribosyl)acetamidine. ATP + 5'-Phosphoribosyl-N-formylglycinamide + L-Glutamine + H2O <=> ADP + Orthophosphate + 2-(Formamido)-N1-(5'-phosphoribosyl)acetamidine + L-Glutamate (R04463, EC 6.3.5.3). Catalysed by phosphoribosylformylglycinamidine synthase subunit PurS: purS (ER308_11795); phosphoribosylformylglycinamidine synthase subunit PurQ / glutaminase: purQ; phosphoribosylformylglycinamidine synthase subunit PurL: purL (ER308_11810).
2-(Formamido)-N1-(5'-phosphoribosyl)acetamidine <=> Aminoimidazole ribotide. ATP + 2-(Formamido)-N1-(5'-phosphoribosyl)acetamidine <=> ADP + Orthophosphate + Aminoimidazole ribotide (R04208, EC 6.3.3.1). Catalysed by phosphoribosylformylglycinamidine cyclo-ligase: ER308_11825.
Aminoimidazole ribotide <=> 5-Carboxyamino-1-(5-phospho-D-ribosyl)imidazole. ATP + Aminoimidazole ribotide + HCO3- <=> ADP + Orthophosphate + 5-Carboxyamino-1-(5-phospho-D-ribosyl)imidazole (R07404, EC 6.3.4.18). Catalysed by 5-(carboxyamino)imidazole ribonucleotide synthase: ER308_16895.
5-Carboxyamino-1-(5-phospho-D-ribosyl)imidazole <=> 1-(5-Phospho-D-ribosyl)-5-amino-4-imidazolecarboxylate (R07405, EC 5.4.99.18). Catalysed by 5-(carboxyamino)imidazole ribonucleotide mutase: purE (ER308_16890).
1-(5-Phospho-D-ribosyl)-5-amino-4-imidazolecarboxylate <=> 1-(5'-Phosphoribosyl)-5-amino-4-(N-succinocarboxamide)-imidazole. ATP + 1-(5-Phospho-D-ribosyl)-5-amino-4-imidazolecarboxylate + L-Aspartate <=> ADP + Orthophosphate + 1-(5'-Phosphoribosyl)-5-amino-4-(N-succinocarboxamide)-imidazole (R04591, EC 6.3.2.6). Catalysed by phosphoribosylaminoimidazole-succinocarboxamide synthase: ER308_11790.
1-(5'-Phosphoribosyl)-5-amino-4-(N-succinocarboxamide)-imidazole <=> 1-(5'-Phosphoribosyl)-5-amino-4-imidazolecarboxamide. 1-(5'-Phosphoribosyl)-5-amino-4-(N-succinocarboxamide)-imidazole <=> Fumarate + 1-(5'-Phosphoribosyl)-5-amino-4-imidazolecarboxamide (R04559, EC 4.3.2.2). Catalysed by adenylosuccinate lyase: ER308_11740.
1-(5'-Phosphoribosyl)-5-amino-4-imidazolecarboxamide <=> 1-(5'-Phosphoribosyl)-5-formamido-4-imidazolecarboxamide. 10-Formyltetrahydrofolate + 1-(5'-Phosphoribosyl)-5-amino-4-imidazolecarboxamide <=> Tetrahydrofolate + 1-(5'-Phosphoribosyl)-5-formamido-4-imidazolecarboxamide (R04560, EC 2.1.2.3). Catalysed by phosphoribosylaminoimidazolecarboxamide formyltransferase / IMP cyclohydrolase: purH.
(2S,3S)-3-Hydroxy-2-methylbutanoyl-CoA <=> 2-Methylbut-2-enoyl-CoA. (2S,3S)-3-Hydroxy-2-methylbutanoyl-CoA <=> 2-Methylbut-2-enoyl-CoA + H2O (R04204, EC 4.2.1.17). Catalysed by enoyl-CoA hydratase: ER308_08240.
2-Octaprenyl-6-methoxy-1,4-benzoquinone <=> 2-Octaprenyl-3-methyl-6-methoxy-1,4-benzoquinone. 2-Octaprenyl-6-methoxy-1,4-benzoquinone + S-Adenosyl-L-methionine <=> 2-Octaprenyl-3-methyl-6-methoxy-1,4-benzoquinone + S-Adenosyl-L-homocysteine (R04990). Catalysed by demethylmenaquinone methyltransferase / 2-methoxy-6-polyprenyl-1,4-benzoquinol methylase: ER308_00430.
2-Octaprenyl-3-methyl-5-hydroxy-6-methoxy-1,4-benzoquinone <=> Ubiquinone-8. 2-Octaprenyl-3-methyl-5-hydroxy-6-methoxy-1,4-benzoquinone + S-Adenosyl-L-methionine <=> Ubiquinone-8 + S-Adenosyl-L-homocysteine (R05614, EC 2.1.1.64). Catalysed by 2-polyprenyl-6-hydroxyphenyl methylase / 3-demethylubiquinone-9 3-methyltransferase: ER308_10985.
meso-2,3-Butanediol <=> (S)-Acetoin. meso-2,3-Butanediol + NAD+ <=> (S)-Acetoin + NADH + H+ (R10504, EC 1.1.1.-). Catalysed by (R,R)-butanediol dehydrogenase / meso-butanediol dehydrogenase / diacetyl reductase: ER308_15805.
meso-2,3-Butanediol <=> (R)-Acetoin. meso-2,3-Butanediol + NAD+ <=> (R)-Acetoin + NADH + H+ (R10505, EC 1.1.1.-). Catalysed by meso-butanediol dehydrogenase / (S,S)-butanediol dehydrogenase / diacetyl reductase: ER308_02045.
Very-long-chain acyl-CoA <=> Very-long-chain alpha-carboxyacyl-CoA. ATP + Very-long-chain acyl-CoA + HCO3- <=> ADP + Orthophosphate + Very-long-chain alpha-carboxyacyl-CoA (R13256, EC 6.4.1.-). Catalysed by acetyl-CoA/propionyl-CoA/long-chain acyl-CoA carboxylase, biotin carboxylase, biotin carboxyl carrier protein: ER308_14520, ER308_14640.
Links Very-long-chain acyl-[acyl-carrier protein] and Very-long-chain trans-2-enoyl-[acyl-carrier protein]. Very-long-chain acyl-[acyl-carrier protein] + NAD+ <=> Very-long-chain trans-2-enoyl-[acyl-carrier protein] + NADH + H+ (R13265, EC 1.3.1.118). Catalysed by meromycolic acid enoyl-[acyl-carrier protein] reductase: fabI.
UDP-glucose <=> D-Glucose 1-phosphate. UTP + D-Glucose 1-phosphate <=> Diphosphate + UDP-glucose (R00289, EC 2.7.7.9). Catalysed by UTP--glucose-1-phosphate uridylyltransferase: galU (ER308_16920).
D-Fructose <=> D-Fructose 6-phosphate. ATP + D-Fructose <=> ADP + D-Fructose 6-phosphate (R00760, EC 2.7.1.4). Catalysed by fructokinase: ER308_20705.
Sucrose <=> D-Fructose. Sucrose + H2O <=> D-Fructose + D-Glucose (R00801, EC 3.2.1.20). Catalysed by alpha-glucosidase: ER308_00475, ER308_16310.
UDP-glucose <=> alpha,alpha'-Trehalose 6-phosphate. UDP-glucose + alpha-D-Glucose 6-phosphate <=> UDP + alpha,alpha'-Trehalose 6-phosphate (R02737, EC 2.4.1.15). Catalysed by trehalose 6-phosphate synthase: ER308_00980.
alpha,alpha'-Trehalose 6-phosphate <=> alpha,alpha-Trehalose. alpha,alpha'-Trehalose 6-phosphate + H2O <=> alpha,alpha-Trehalose + Orthophosphate (R02778, EC 3.1.3.12). Catalysed by trehalose 6-phosphate phosphatase: otsB (ER308_00985).
(S)-3-Methyl-2-oxopentanoic acid + Enzyme N6-(lipoyl)lysine <=> [Dihydrolipoyllysine-residue (2-methylpropanoyl)transferase] S-(2-methylbutanoyl)dihydrolipoyllysine + CO2 (R04225, EC 1.2.4.4). Catalysed by 2-oxoisovalerate dehydrogenase E1 component subunit alpha: pdhA (ER308_05365); 2-oxoisovalerate dehydrogenase E1 component subunit beta: ER308_05360.
Prephytoene diphosphate <=> all-trans-Phytoene + Diphosphate (R07270, EC 2.5.1.32). Catalysed by 15-cis-phytoene synthase: ER308_05440.
Enzyme N6-(dihydrolipoyl)lysine + NAD+ <=> Enzyme N6-(lipoyl)lysine + NADH + H+ (R07618, EC 1.8.1.4). Catalysed by dihydrolipoyl dehydrogenase: lpdA.
Long-chain acyl-[acyl-carrier protein] + NAD+ <=> Long-chain trans-2-enoyl-[acyl-carrier protein] + NADH + H+ (R13261, EC 1.3.1.118). Catalysed by meromycolic acid enoyl-[acyl-carrier protein] reductase: fabI.

Modules complete in this genome
Valine/isoleucine biosynthesis, pyruvate => valine / 2-oxobutanoate => isoleucine (M00019)
Tryptophan biosynthesis, chorismate => tryptophan (M00023)
Riboflavin biosynthesis, plants and bacteria, GTP => riboflavin/FMN/FAD (M00125)
C10-C20 isoprenoid biosynthesis, bacteria (M00364)
C10-C20 isoprenoid biosynthesis, archaea (M00365)
Glyoxylate cycle (M00012)
Threonine biosynthesis, aspartate => homoserine => threonine (M00018)
Lycopene biosynthesis, geranylgeranyl-PP => lycopene (M00097)
Leucine biosynthesis, 2-oxoisovalerate => 2-oxoisocaproate (M00432)
dTDP-L-Rha biosynthesis, Glc-1P => dTDP-L-Rha (M00793)

Related pathways
Glycolysis / Gluconeogenesis; Citrate cycle (TCA cycle); Pentose phosphate pathway; Ascorbate and aldarate metabolism; Ubiquinone and other terpenoid-quinone biosynthesis; Arginine biosynthesis; Purine metabolism; Alanine, aspartate and glutamate metabolism; Glycine, serine and threonine metabolism; Monobactam biosynthesis; Cysteine and methionine metabolism; Valine, leucine and isoleucine degradation; Valine, leucine and isoleucine biosynthesis; Lysine biosynthesis; Carbapenem biosynthesis; Histidine metabolism; Tryptophan metabolism; Phenylalanine, tyrosine and tryptophan biosynthesis; Novobiocin biosynthesis; Cyanoamino acid metabolism; Starch and sucrose metabolism; Streptomycin biosynthesis; Polyketide sugar unit biosynthesis; Acarbose and validamycin biosynthesis; Glycerophospholipid metabolism; alpha-Linolenic acid metabolism; Glyoxylate and dicarboxylate metabolism; Butanoate metabolism; Riboflavin metabolism; Pantothenate and CoA biosynthesis; Porphyrin metabolism; Terpenoid backbone biosynthesis; Carotenoid biosynthesis; Biosynthesis of various plant secondary metabolites; Biosynthesis of vancomycin group antibiotics; Biosynthesis of enediyne antibiotics
